One subsystem of 626522.3 (emmamglass/bacterialvaginosis_interactions), a genome-scale metabolic model of Alloprevotella tannerae ATCC 51259: 29 reactions and 9 genes.
The model file names no subsystems; reactions are grouped by the subsystem or pathway that their identifiers have in BiGG, VMH, KEGG or MetaCyc, so a group may be only a fragment of its pathway.
The model names genes by KEGG entries, such as alq:C7Y71_011135. These are probably homologs, not this organism's own genes.

reaction | equation | compartment | EC | gene rule | PMID
Fatty-Acid Synthase | (R)-3-Hydroxyoctanoyl-[acyl-carrier protein] ⇌ (2E)-Octenoyl-[acp] + H2O | cytosol | 2.3.1.85, 2.3.1.86, 4.2.1.58 | alq:C7Y71_011135 | -
Fatty-Acid Synthase | D-3-Hydroxyhexanoyl-[acp] ⇌ (2E)-Hexenoyl-[acp] + H2O | cytosol | 2.3.1.85, 2.3.1.86, 4.2.1.58 | alq:C7Y71_011135 | -
Fatty-Acid Synthase | (R)-3-Hydroxydecanoyl-[acyl-carrier protein] ⇌ (2E)-Decenoyl-[acp] + H2O + H+ | cytosol | 2.3.1.85, 2.3.1.86, 4.2.1.58 | alq:C7Y71_011135 | -
Crotonoyl-[Acyl-Carrier-Protein] Hydratase | (R)-3-Hydroxybutanoyl-[acyl-carrier protein] ⇌ But-2-enoyl-[acyl-carrier protein] + H2O | cytosol | 4.2.1.58 | alq:C7Y71_011135 | -
Fatty-Acid Synthase | D-3-Hydroxydodecanoyl-[acp] ⇌ (2E)-Dodecenoyl-[acp] + H2O | cytosol | 2.3.1.85, 2.3.1.86, 4.2.1.58 | alq:C7Y71_011135 | -
Fatty-Acid Synthase | HMA ⇌ (2E)-Tetradecenoyl-[acp] + H2O | cytosol | 2.3.1.85, 2.3.1.86, 4.2.1.59 | alq:C7Y71_011135 | -
Tetradecanoyl-[Acyl-Carrier Protein]:Malonyl-Coa C-Acyltransferase(Decarboxylating, Oxoacyl- And Enoyl-Reducing And Thioester-Hydrolysing) | NADP + Myristoyl-ACP ⇌ NADPH + 2 H+ + (2E)-Tetradecenoyl-[acp] | cytosol | 1.3.1.10, 2.3.1.85 | - | -
Fatty-Acid Synthase | R-3-hydroxypalmitoyl-acyl-carrierprotein- + 2 H+ ⇌ (2E)-Hexadecenoyl-[acp] + H2O | cytosol | 2.3.1.85, 2.3.1.86, 4.2.1.61 | alq:C7Y71_011135 | -
(3R)-3-Hydroxypalmitoyl-[acyl-carrier-protein]:NADP+ oxidoreductase | NADP + 2 H+ + R-3-hydroxypalmitoyl-acyl-carrierprotein- ⇌ 3-oxohexadecanoyl-acp + NADPH | cytosol | 1.1.1.100, 2.3.1.85, 2.3.1.86 | alq:C7Y71_010220 or dwd:DSCW_59070 | -
3-oxoacyl-[acyl-carrier-protein] synthase | Myristoyl-ACP + Malonyl-acyl-carrierprotein- ⇌ CO2 + 3-oxohexadecanoyl-acp + ACP | cytosol | 2.3.1.179, 2.3.1.180, 2.3.1.41 | bsa:Bacsa_2234 | -
3-oxo-hexanoyl-[acyl-carrier protein] synthase | Butyryl-ACP + Malonyl-acyl-carrierprotein- ⇌ CO2 + 3-Oxohexanoyl-[acp] + ACP | cytosol | 2.3.1.179, 2.3.1.180, 2.3.1.41 | bsa:Bacsa_2234 | -
3-Hydroxyhexanoyl-[Acyl-Carrier Protein] Reductase | NADP + D-3-Hydroxyhexanoyl-[acp] ⇌ 3-Oxohexanoyl-[acp] + NADPH | cytosol | 1.1.1.100, 2.3.1.85, 2.3.1.86 | alq:C7Y71_010220 or dwd:DSCW_59070 | -
3-oxo-decanoyl-[acyl-carrier protein] synthase | Octanoyl-ACP + Malonyl-acyl-carrierprotein- ⇌ CO2 + 3-oxodecanoyl-acp + ACP | cytosol | 2.3.1.179, 2.3.1.180, 2.3.1.41 | bsa:Bacsa_2234 | -
(3R)-3-Hydroxydecanoyl-[acyl-carrier-protein]:NADP+ oxidoreductase | NADP + (R)-3-Hydroxydecanoyl-[acyl-carrier protein] ⇌ 3-oxodecanoyl-acp + NADPH + H+ | cytosol | 1.1.1.100, 2.3.1.85, 2.3.1.86 | alq:C7Y71_010220 or dwd:DSCW_59070 | -
Beta-Ketoacyl-Acp Synthetase | Dodecanoyl-ACP + Malonyl-acyl-carrierprotein- ⇌ CO2 + 3-oxotetradecanoyl-acp + ACP | cytosol | 2.3.1.179, 2.3.1.180, 2.3.1.41 | bsa:Bacsa_2234 | -
3-Oxo-Meristoyl-[Acyl-Carrier Protein] Reductase | NADP + HMA ⇌ 3-oxotetradecanoyl-acp + NADPH | cytosol | 1.1.1.100, 2.3.1.85, 2.3.1.86 | alq:C7Y71_010220 or dwd:DSCW_59070 | -
3-oxo-octanoyl-[acyl-carrier protein] synthase | Hexanoyl-ACP + H+ + Malonyl-acyl-carrierprotein- ⇌ CO2 + 3-oxooctanoyl-acp + ACP | cytosol | 2.3.1.179, 2.3.1.180, 2.3.1.41 | bsa:Bacsa_2234 | -
(3R)-3-Hydroxyoctanoyl-[acyl-carrier-protein]:NADP+ oxidoreductase | NADP + (R)-3-Hydroxyoctanoyl-[acyl-carrier protein] ⇌ 3-oxooctanoyl-acp + NADPH + H+ | cytosol | 1.1.1.100, 2.3.1.85, 2.3.1.86 | alq:C7Y71_010220 or dwd:DSCW_59070 | -
Acetoacetyl-[Acyl-Carrier Protein] Synthase | Acetyl-ACP + Malonyl-acyl-carrierprotein- ⇌ CO2 + Acetoacetyl-ACP + ACP | cytosol | 2.3.1.179, 2.3.1.180, 2.3.1.41 | bsa:Bacsa_2234 | -
(3R)-3-Hydroxybutanoyl-[acyl-carrier protein]:NADP+ oxidoreductase | NADP + (R)-3-Hydroxybutanoyl-[acyl-carrier protein] ⇌ Acetoacetyl-ACP + NADPH | cytosol | 1.1.1.100, 2.3.1.85, 2.3.1.86 | alq:C7Y71_010220 or dwd:DSCW_59070 | -
3-oxo-dodecanoyl-[acyl-carrier protein] synthase | Decanoyl-ACP + Malonyl-acyl-carrierprotein- ⇌ CO2 + 3-oxododecanoyl-acp + ACP | cytosol | 2.3.1.179, 2.3.1.180, 2.3.1.41 | bsa:Bacsa_2234 | -
3-Oxo-Dodecanoyl-[Acyl-Carrier Protein] Reductase | NADP + D-3-Hydroxydodecanoyl-[acp] ⇌ 3-oxododecanoyl-acp + NADPH | cytosol | 1.1.1.100, 2.3.1.85, 2.3.1.86 | alq:C7Y71_010220 or dwd:DSCW_59070 | -
3-Oxoacyl-[Acyl-Carrier-Protein] Synthase Homolog | hexadecanoyl-acp + H+ + Malonyl-acyl-carrierprotein- ⇌ 3-Oxostearoyl-[acp] + CO2 + ACP | cytosol | 2.3.1.-, 2.3.1.179, 2.3.1.41 | bsa:Bacsa_2234 | -
FabD | H+ + Malonyl-CoA + ACP ⇌ CoA + Malonyl-acyl-carrierprotein- | cytosol | 2.3.1.39, 2.3.1.85, 2.3.1.86 | pru:PRU_0675 | -
Fatty-Acyl-Acp Hydrolase (N-C8:0) | H2O + Octanoyl-ACP ⇌ octanoate + H+ + ACP | cytosol | 3.1.2.-, 3.1.2.14 | bun:Bun01g_37750 | -
Fatty-Acyl-Acp Hydrolase (N-C10:0) | H2O + Decanoyl-ACP ⇌ Decanoate + H+ + ACP | cytosol | 3.1.2.-, 3.1.2.14 | bun:Bun01g_37750 | -
3.1.2.21-RXN | H2O + Dodecanoyl-ACP ⇌ ddca + H+ + ACP | cytosol | 3.1.2.14, 3.1.2.21 | bun:Bun01g_37750 | -
acetyl-CoA:[acyl-carrier-protein] S-acetyltransferase | Acetyl-CoA + ACP ⇌ CoA + Acetyl-ACP | cytosol | 2.3.1.179, 2.3.1.180, 2.3.1.38 | - | -
Acyl-Coenzyme A Ligase | Palmitate + ATP + CoA → PPi + AMP + H+ + Palmitoyl-CoA | cytosol | 6.2.1.3 | alq:C7Y71_009260 or alq:C7Y71_002630 or cdy:F3K33_18190 | -

Genes: alq:C7Y71_011135, alq:C7Y71_010220, dwd:DSCW_59070, bsa:Bacsa_2234, alq:C7Y71_009260, alq:C7Y71_002630, cdy:F3K33_18190, pru:PRU_0675, bun:Bun01g_37750

Subsystem: Fatty acid biosynthesis